Pentose phosphate pathway in Borreliella burgdorferi
Subsystem of 139.96 (emmamglass/Bacterial_Pathogens_GENRE_Database), a genome-scale metabolic model of Borreliella burgdorferi. It holds 6 reactions and 8 genes.
The model file names no subsystems; reactions are grouped by the subsystem or pathway that their identifiers have in BiGG, VMH, KEGG or MetaCyc, so a group may be only a fragment of its pathway.
The model names genes by KEGG entries, such as bbn:BbuN40_0544. These are probably homologs, not this organism's own genes.

1. 5-phosphoribose pyrophosphorylase (rxn38273_c), EC 2.7.6.1
   ribose-5-phosphate + ATP <-> PRPP + AMP + H+  (cytosol)
   Genes: bbn:BbuN40_0544

2. 6-phosphoglucose dehydrogenase (rxn38115_c), EC 1.1.1.49
   beta-D-Glucose 6-phosphate + NADP <-> NADPH + H+ + 6-phospho-D-glucono-1-5-lactone  (cytosol)
   Genes: bbj:BbuJD1_0636

3. 6-Phosphogluconolactonase (rxn19018_c), EC 3.1.1.31
   H2O + 6-phospho-D-glucono-1-5-lactone <-> 6-Phospho-D-gluconate + H+  (cytosol)
   Genes: bbn:BbuN40_0222

4. Phosphogluconate Dehydrogenase (Decarboxylating) (rxn38009_c), EC 1.1.1.351, 1.1.1.44
   NADP + 6-Phospho-D-gluconate <-> NADPH + CO2 + D-Ribulose5-phosphate  (cytosol)
   Genes: bbj:BbuJD1_0561

5. 5-phosphoribose isomerase (rxn38284_c), EC 5.3.1.6
   ribose-5-phosphate <-> D-Ribulose5-phosphate  (cytosol)
   Genes: pcay:FRD00_24375 or bbz:BbuZS7_0677

6. Phosphoglucomutase (rxn34262_c), EC 5.4.2.2, 5.4.2.7
   Ribose 1-phosphate <-> alpha-D-Ribose 5-phosphate  (cytosol)
   Genes: scou:SCORR_v1c07590 or bbur:L144_00025